Sphingomonas_sp__MAG_01__testmultiplegenomes_RAST_fbamodel_SEED_model (TheMEMOLab/SalmonMicrobialGenomeAtlas_SMGA): Fructose and mannose metabolism
Organism: Sphingomonas sp.
3 reactions and 3 genes.
The model file names no subsystems; reactions are grouped by the subsystem or pathway that their identifiers have in BiGG, VMH, KEGG or MetaCyc, so a group may be only a fragment of its pathway.

1. D-Mannose 6-phosphate 1,6-phosphomutase, EC 5.4.2.8
   D-mannose-6-phosphate <-> D-Mannose1-phosphate  (cytosol_0)
   Genes: Sphingomonas_sp._MAG_01__testmultiplegenomes.RAST.CDS.2486 or Sphingomonas_sp._MAG_01__testmultiplegenomes.RAST.CDS.381

2. GTP:alpha-D-mannose-1-phosphate guanylyltransferase, EC 2.7.7.13
   GTP + D-Mannose1-phosphate -> PPi + GDP-mannose  (cytosol_0)
   Genes: Sphingomonas_sp._MAG_01__testmultiplegenomes.RAST.CDS.165

3. GDP:D-mannose-1-phosphate guanylyltransferase, EC 2.7.7.22
   GDP + D-Mannose1-phosphate -> Phosphate + GDP-mannose  (cytosol_0)
   Genes: Sphingomonas_sp._MAG_01__testmultiplegenomes.RAST.CDS.165

Genes: Sphingomonas_sp._MAG_01__testmultiplegenomes.RAST.CDS.165, Sphingomonas_sp._MAG_01__testmultiplegenomes.RAST.CDS.2486, Sphingomonas_sp._MAG_01__testmultiplegenomes.RAST.CDS.381